# Biosynthesis of cofactors - Leptolyngbya sp. NIES-3755 (part 1 of 2)
KEGG pathway len01240
Organism: Leptolyngbya sp. NIES-3755 (Prokaryotes > Bacteria > Cyanobacteriota > Leptolyngbya)
Genes are placed on KEGG's reference pathway by orthology. The organism may not use every step.
Class: Pathway map

Heme biosynthesis, plants and bacteria, glutamate => heme (module M00121, complete in this genome):
1. L-Glutamate => L-Glutamyl-tRNA(Glu). tRNA(Glu) + L-Glutamate + ATP <=> L-Glutamyl-tRNA(Glu) + Diphosphate + AMP (R05578, EC 6.1.1.17). Catalysed by glutamyl-tRNA synthetase: LEP3755_09320.
2. L-Glutamyl-tRNA(Glu) => (S)-4-Amino-5-oxopentanoate. L-Glutamyl-tRNA(Glu) + NADPH + H+ <=> (S)-4-Amino-5-oxopentanoate + tRNA(Glu) + NADP+ (R04109, EC 1.2.1.70). Catalysed by glutamyl-tRNA reductase: LEP3755_08010.
3. (S)-4-Amino-5-oxopentanoate => 5-Aminolevulinate. 5-Aminolevulinate <=> (S)-4-Amino-5-oxopentanoate (R02272, EC 5.4.3.8). Catalysed by glutamate-1-semialdehyde 2,1-aminomutase: LEP3755_28020.
4. 5-Aminolevulinate => Porphobilinogen. 2 5-Aminolevulinate <=> Porphobilinogen + 2 H2O (R00036, EC 4.2.1.24). Catalysed by porphobilinogen synthase: LEP3755_08760.
5. Porphobilinogen => Hydroxymethylbilane. 4 Porphobilinogen + H2O <=> Hydroxymethylbilane + 4 Ammonia (R00084, EC 2.5.1.61). Catalysed by hydroxymethylbilane synthase: LEP3755_45910.
6. Hydroxymethylbilane => Uroporphyrinogen III. Hydroxymethylbilane <=> Uroporphyrinogen III + H2O (R03165, EC 4.2.1.75). Catalysed by uroporphyrinogen-III synthase: LEP3755_15470.
7. Uroporphyrinogen III => Coproporphyrinogen III. Uroporphyrinogen III <=> Coproporphyrinogen III + 4 CO2 (R03197, EC 4.1.1.37). Catalysed by uroporphyrinogen decarboxylase: LEP3755_13040.
8. Coproporphyrinogen III => Protoporphyrinogen IX. Coproporphyrinogen III + Oxygen <=> Protoporphyrinogen IX + 2 CO2 + 2 H2O (R03220, EC 1.3.3.3). Catalysed by coproporphyrinogen III oxidase: LEP3755_17580. Alternatively: Coproporphyrinogen III + 2 S-Adenosyl-L-methionine <=> Protoporphyrinogen IX + 2 CO2 + 2 L-Methionine + 2 5'-Deoxyadenosine (R06895, EC 1.3.98.3). Catalysed by oxygen-independent coproporphyrinogen III oxidase: LEP3755_60370.
9. Protoporphyrinogen IX => Protoporphyrin. Protoporphyrinogen IX + 3 Oxygen <=> Protoporphyrin + 3 Hydrogen peroxide (R03222, EC 1.3.3.4). Catalysed by protoporphyrinogen/coproporphyrinogen III oxidase: LEP3755_47230. Alternatively: Protoporphyrinogen IX + 3 Acceptor <=> Protoporphyrin + 3 Reduced acceptor (R12605, EC 1.3.99.-). Catalysed by protoporphyrinogen IX oxidase: LEP3755_11190.
10. Protoporphyrin => Heme. Protoporphyrin + Fe2+ <=> Heme + 2 H+ (R00310, EC 4.98.1.1). Catalysed by protoporphyrin/coproporphyrin ferrochelatase: LEP3755_33670, LEP3755_42640.

Phylloquinone biosynthesis, chorismate (+ phytyl-PP) => phylloquinol (module M00932, complete in this genome):
1. Chorismate <=> Isochorismate (R01717, EC 5.4.4.2). Catalysed by menaquinone-specific isochorismate synthase: LEP3755_61420.
2. Isochorismate => 2-Succinyl-5-enolpyruvyl-6-hydroxy-3-cyclohexene-1-carboxylate. Isochorismate + 2-Oxoglutarate <=> 2-Succinyl-5-enolpyruvyl-6-hydroxy-3-cyclohexene-1-carboxylate + CO2 (R08165, EC 2.2.1.9). Catalysed by 2-succinyl-5-enolpyruvyl-6-hydroxy-3-cyclohexene-1-carboxylate synthase: LEP3755_61410.
3. 2-Succinyl-5-enolpyruvyl-6-hydroxy-3-cyclohexene-1-carboxylate => (1R,6R)-6-Hydroxy-2-succinylcyclohexa-2,4-diene-1-carboxylate. 2-Succinyl-5-enolpyruvyl-6-hydroxy-3-cyclohexene-1-carboxylate <=> (1R,6R)-6-Hydroxy-2-succinylcyclohexa-2,4-diene-1-carboxylate + Pyruvate (R08166, EC 4.2.99.20). Catalysed by 2-succinyl-6-hydroxy-2,4-cyclohexadiene-1-carboxylate synthase: LEP3755_61050.
4. (1R,6R)-6-Hydroxy-2-succinylcyclohexa-2,4-diene-1-carboxylate => 2-Succinylbenzoate. 2-Succinylbenzoate + H2O <=> (1R,6R)-6-Hydroxy-2-succinylcyclohexa-2,4-diene-1-carboxylate (R04031, EC 4.2.1.113). Catalysed by o-succinylbenzoate synthase: LEP3755_34620.
5. 2-Succinylbenzoate => 2-Succinylbenzoyl-CoA. ATP + 2-Succinylbenzoate + CoA <=> AMP + Diphosphate + 2-Succinylbenzoyl-CoA (R04030, EC 6.2.1.26). Catalysed by o-succinylbenzoate---CoA ligase: LEP3755_34610.
6. 2-Succinylbenzoyl-CoA => 1,4-Dihydroxy-2-naphthoyl-CoA. 2-Succinylbenzoyl-CoA <=> 1,4-Dihydroxy-2-naphthoyl-CoA + H2O (R07263, EC 4.1.3.36). Catalysed by naphthoate synthase: LEP3755_61400.
7. 1,4-Dihydroxy-2-naphthoyl-CoA => 1,4-Dihydroxy-2-naphthoate. 1,4-Dihydroxy-2-naphthoyl-CoA + H2O <=> 1,4-Dihydroxy-2-naphthoate + CoA (R07262, EC 3.1.2.28). Catalysed by 1,4-dihydroxy-2-naphthoyl-CoA hydrolase: LEP3755_55870.
8. 1,4-Dihydroxy-2-naphthoate => 2-Carboxy-1,4-naphthoquinone. Reaction R12254. No gene is listed for this step.
9. 2-Carboxy-1,4-naphthoquinone + Phytyl diphosphate => 2-Phytyl-1,4-naphthoquinone. Phytyl diphosphate + 2-Carboxy-1,4-naphthoquinone <=> 2-Phytyl-1,4-naphthoquinone + Diphosphate + CO2 (R12255, EC 2.5.1.130). Catalysed by 2-carboxy-1,4-naphthoquinone phytyltransferase: LEP3755_34630.
10. 2-Phytyl-1,4-naphthoquinone => Demethylphylloquinol. 2-Phytyl-1,4-naphthoquinone + NADPH + H+ <=> Demethylphylloquinol + NADP+ (R11061, EC 1.6.5.12). Catalysed by demethylphylloquinone reductase: LEP3755_58200.
11. Demethylphylloquinol => Phylloquinol. Demethylphylloquinol + S-Adenosyl-L-methionine <=> Phylloquinol + S-Adenosyl-L-homocysteine (R04994, EC 2.1.1.329). Catalysed by demethylphylloquinol methyltransferase: LEP3755_33110.

Tocopherol/tocotorienol biosynthesis, homogentisate + phytyl/geranylgeranyl-PP => tocopherol/tocotorienol (module M00112, complete in this genome):
1. Phytyl diphosphate + Homogentisate => 2-Methyl-6-phytylquinol. Phytyl diphosphate + Homogentisate <=> 2-Methyl-6-phytylquinol + Diphosphate + CO2 (R07500, EC 2.5.1.115). Catalysed by homogentisate phytyltransferase / homogentisate geranylgeranyltransferase: LEP3755_11140.
2. 2-Methyl-6-phytylquinol => 2,3-Dimethyl-5-phytylquinol. 2-Methyl-6-phytylquinol + S-Adenosyl-L-methionine <=> 2,3-Dimethyl-5-phytylquinol + S-Adenosyl-L-homocysteine (R07501, EC 2.1.1.295). Catalysed by MPBQ/MSBQ methyltransferase: LEP3755_04620.
3. 2,3-Dimethyl-5-phytylquinol <=> gamma-Tocopherol (R07502, EC 5.5.1.24). Catalysed by tocopherol cyclase: LEP3755_10640.
4. gamma-Tocopherol => alpha-Tocopherol. S-Adenosyl-L-methionine + gamma-Tocopherol <=> S-Adenosyl-L-homocysteine + alpha-Tocopherol (R07236, EC 2.1.1.95). Catalysed by tocopherol O-methyltransferase: LEP3755_11130.
5. From the product of step 1: 2-Methyl-6-phytylquinol <=> delta-Tocopherol (R07503, EC 5.5.1.24). Catalysed by tocopherol cyclase: LEP3755_10640.
6. delta-Tocopherol => beta-Tocopherol. delta-Tocopherol + S-Adenosyl-L-methionine <=> beta-Tocopherol + S-Adenosyl-L-homocysteine (R07504, EC 2.1.1.95). Catalysed by tocopherol O-methyltransferase: LEP3755_11130.
7. From the substrate of step 1: Geranylgeranyl diphosphate + Homogentisate => 6-Geranylgeranyl-2-methylbenzene-1,4-diol. Geranylgeranyl diphosphate + Homogentisate <=> Diphosphate + 6-Geranylgeranyl-2-methylbenzene-1,4-diol + CO2 (R10708, EC 2.5.1.116). Catalysed by homogentisate phytyltransferase / homogentisate geranylgeranyltransferase: LEP3755_11140.
8. 6-Geranylgeranyl-2-methylbenzene-1,4-diol => 6-Geranylgeranyl-2,3-dimethylbenzene-1,4-diol. S-Adenosyl-L-methionine + 6-Geranylgeranyl-2-methylbenzene-1,4-diol <=> S-Adenosyl-L-homocysteine + 6-Geranylgeranyl-2,3-dimethylbenzene-1,4-diol (R10710, EC 2.1.1.295). Catalysed by MPBQ/MSBQ methyltransferase: LEP3755_04620.
9. 6-Geranylgeranyl-2,3-dimethylbenzene-1,4-diol => gamma-Tocotrienol. gamma-Tocotrienol <=> 6-Geranylgeranyl-2,3-dimethylbenzene-1,4-diol (R10624, EC 5.5.1.24). Catalysed by tocopherol cyclase: LEP3755_10640.
10. gamma-Tocotrienol => alpha-Tocotrienol. S-Adenosyl-L-methionine + gamma-Tocotrienol <=> S-Adenosyl-L-homocysteine + alpha-Tocotrienol (R10491, EC 2.1.1.95). Catalysed by tocopherol O-methyltransferase: LEP3755_11130.
11. From the product of step 7: 6-Geranylgeranyl-2-methylbenzene-1,4-diol => delta-Tocotrienol. delta-Tocotrienol <=> 6-Geranylgeranyl-2-methylbenzene-1,4-diol (R10623, EC 5.5.1.24). Catalysed by tocopherol cyclase: LEP3755_10640.
12. delta-Tocotrienol => beta-Tocotrienol. S-Adenosyl-L-methionine + delta-Tocotrienol <=> S-Adenosyl-L-homocysteine + beta-Tocotrienol (R10492, EC 2.1.1.95). Catalysed by tocopherol O-methyltransferase: LEP3755_11130.

Pyrimidine ribonucleotide biosynthesis, UMP => UDP/UTP,CDP/CTP (module M00052, complete in this genome):
1. UMP <=> UDP. ATP + UMP <=> ADP + UDP (R00158, EC 2.7.4.22). Catalysed by uridylate kinase: LEP3755_38100.
2. UDP <=> UTP. ATP + UDP <=> ADP + UTP (R00156, EC 2.7.4.6). Catalysed by nucleoside-diphosphate kinase: LEP3755_55440.
3. UTP => CTP. ATP + UTP + Ammonia <=> ADP + Orthophosphate + CTP (R00571, EC 6.3.4.2). Catalysed by CTP synthase: LEP3755_36580. Alternatively: ATP + UTP + L-Glutamine + H2O <=> ADP + Orthophosphate + CTP + L-Glutamate (R00573, EC 6.3.4.2). Catalysed by CTP synthase: LEP3755_36580.
4. CTP <=> CDP. ATP + CDP <=> ADP + CTP (R00570, EC 2.7.4.6). Catalysed by nucleoside-diphosphate kinase: LEP3755_55440.

NAD biosynthesis, aspartate => quinolinate => NAD (module M00115, complete in this genome):
1. L-Aspartate => Iminoaspartate. L-Aspartate + Oxygen <=> Iminoaspartate + Hydrogen peroxide (R00481, EC 1.4.3.16). Catalysed by L-aspartate oxidase: LEP3755_18850.
2. Iminoaspartate => Quinolinate. Quinolinate + 2 H2O + Orthophosphate <=> Iminoaspartate + Glycerone phosphate (R04292, EC 2.5.1.72). Catalysed by quinolinate synthase: LEP3755_07430.
3. Quinolinate => Nicotinate D-ribonucleotide. Nicotinate D-ribonucleotide + Diphosphate + CO2 <=> Quinolinate + 5-Phospho-alpha-D-ribose 1-diphosphate (R03348, EC 2.4.2.19). Catalysed by nicotinate-nucleotide pyrophosphorylase (carboxylating): LEP3755_25850.
4. Nicotinate D-ribonucleotide => Deamino-NAD+. ATP + Nicotinate D-ribonucleotide <=> Diphosphate + Deamino-NAD+ (R03005, EC 2.7.7.18). Catalysed by nicotinate-nucleotide adenylyltransferase: LEP3755_37620.
5. Deamino-NAD+ => NAD+. ATP + Deamino-NAD+ + L-Glutamine + H2O <=> AMP + Diphosphate + NAD+ + L-Glutamate (R00257, EC 6.3.5.1). Catalysed by NAD+ synthase (glutamine-hydrolysing): LEP3755_37580.

Coenzyme A biosynthesis, pantothenate => CoA (module M00120, complete in this genome):
1. Pantothenate => D-4'-Phosphopantothenate. ATP + Pantothenate <=> ADP + D-4'-Phosphopantothenate (R03018, EC 2.7.1.33). Catalysed by type III pantothenate kinase: LEP3755_00880.
2. D-4'-Phosphopantothenate => (R)-4'-Phosphopantothenoyl-L-cysteine. CTP + D-4'-Phosphopantothenate + L-Cysteine <=> CMP + Diphosphate + (R)-4'-Phosphopantothenoyl-L-cysteine (R04231, EC 6.3.2.5). Catalysed by phosphopantothenoylcysteine decarboxylase / phosphopantothenate---cysteine ligase: LEP3755_30080.
3. (R)-4'-Phosphopantothenoyl-L-cysteine => Pantetheine 4'-phosphate. (R)-4'-Phosphopantothenoyl-L-cysteine <=> Pantetheine 4'-phosphate + CO2 (R03269, EC 4.1.1.36). Catalysed by phosphopantothenoylcysteine decarboxylase / phosphopantothenate---cysteine ligase: LEP3755_30080.
4. Pantetheine 4'-phosphate => Dephospho-CoA. ATP + Pantetheine 4'-phosphate <=> Diphosphate + Dephospho-CoA (R03035, EC 2.7.7.3). Catalysed by pantetheine-phosphate adenylyltransferase: LEP3755_46040.
5. Dephospho-CoA => CoA. ATP + Dephospho-CoA <=> ADP + CoA (R00130, EC 2.7.1.24). Catalysed by dephospho-CoA kinase: LEP3755_14960.

Biotin biosynthesis, pimeloyl-ACP/CoA => biotin (module M00123, complete in this genome):
1. Pimeloyl-[acyl-carrier protein] => 8-Amino-7-oxononanoate. Pimeloyl-[acyl-carrier protein] + L-Alanine <=> 8-Amino-7-oxononanoate + Acyl-carrier protein + CO2 (R10124, EC 2.3.1.47). Catalysed by 8-amino-7-oxononanoate synthase: LEP3755_55550.
2. New starting compound: Pimeloyl-CoA => 8-Amino-7-oxononanoate. Pimeloyl-CoA + L-Alanine <=> 8-Amino-7-oxononanoate + CoA + CO2 (R03210, EC 2.3.1.47). Catalysed by 8-amino-7-oxononanoate synthase: LEP3755_55550.
3. 8-Amino-7-oxononanoate => 7,8-Diaminononanoate. S-Adenosyl-L-methionine + 8-Amino-7-oxononanoate <=> S-Adenosyl-4-methylthio-2-oxobutanoate + 7,8-Diaminononanoate (R03231, EC 2.6.1.62). Catalysed by adenosylmethionine---8-amino-7-oxononanoate aminotransferase: LEP3755_07360.
4. 7,8-Diaminononanoate => Dethiobiotin. ATP + 7,8-Diaminononanoate + CO2 <=> ADP + Orthophosphate + Dethiobiotin (R03182, EC 6.3.3.3). Catalysed by dethiobiotin synthetase: LEP3755_58370.
5. Dethiobiotin => Biotin. Dethiobiotin + Sulfur donor + 2 S-Adenosyl-L-methionine + 2 e- + 2 H+ <=> Biotin + 2 L-Methionine + 2 5'-Deoxyadenosine (R01078, EC 2.8.1.6). Catalysed by biotin synthase: LEP3755_58150.

Molybdenum cofactor biosynthesis, GTP => molybdenum cofactor (module M00880, complete in this genome):
1. GTP => (8S)-3',8-Cyclo-7,8-dihydroguanosine 5'-triphosphate. GTP + S-Adenosyl-L-methionine + Reduced acceptor <=> (8S)-3',8-Cyclo-7,8-dihydroguanosine 5'-triphosphate + 5'-Deoxyadenosine + L-Methionine + Acceptor (R09394, EC 4.1.99.22). Catalysed by GTP 3',8-cyclase: LEP3755_25050.
2. (8S)-3',8-Cyclo-7,8-dihydroguanosine 5'-triphosphate => Precursor Z. (8S)-3',8-Cyclo-7,8-dihydroguanosine 5'-triphosphate + H2O <=> Precursor Z + Diphosphate (R11372, EC 4.6.1.17). Catalysed by cyclic pyranopterin monophosphate synthase: LEP3755_60110.
3. Precursor Z => Molybdopterin. Precursor Z + 2 Thiocarboxy-[sulfur-carrier protein] <=> Molybdopterin + 2 Sulfur-carrier protein (R09395, EC 2.8.1.12). Catalysed by molybdopterin synthase catalytic subunit: LEP3755_25100.
4. Molybdopterin => Adenylated molybdopterin. ATP + Molybdopterin <=> Diphosphate + Adenylated molybdopterin (R09726, EC 2.7.7.75). Catalysed by molybdopterin adenylyltransferase: LEP3755_09840.
5. Adenylated molybdopterin => Molybdoenzyme molybdenum cofactor. Adenylated molybdopterin + Molybdate <=> Molybdoenzyme molybdenum cofactor + AMP + H2O (R09735, EC 2.10.1.1). Catalysed by molybdopterin molybdotransferase: LEP3755_49880.

Adenine ribonucleotide biosynthesis, IMP => ADP,ATP (module M00049, complete in this genome):
1. IMP => N6-(1,2-Dicarboxyethyl)-AMP. GTP + IMP + L-Aspartate <=> GDP + Orthophosphate + N6-(1,2-Dicarboxyethyl)-AMP (R01135, EC 6.3.4.4). Catalysed by adenylosuccinate synthase: LEP3755_40590.
2. N6-(1,2-Dicarboxyethyl)-AMP => AMP. N6-(1,2-Dicarboxyethyl)-AMP <=> Fumarate + AMP (R01083, EC 4.3.2.2). Catalysed by adenylosuccinate lyase: LEP3755_39700.
3. AMP => ADP. ATP + AMP <=> 2 ADP (R00127, EC 2.7.4.3). Catalysed by adenylate kinase: LEP3755_13390, LEP3755_45420.
4. ADP => ATP. ATP + NDP <=> ADP + Nucleoside triphosphate (R00331, EC 2.7.4.6). Catalysed by nucleoside-diphosphate kinase: LEP3755_55440.

Lipoic acid biosynthesis, plants and bacteria, octanoyl-ACP => dihydrolipoyl-E2/H (module M00881, complete in this genome):
1. Octanoyl-[acp] => [Lipoyl-carrier protein E2]-N6-octanoyl-L-lysine. Octanoyl-[acp] + Lipoyl-carrier protein E2 <=> [Lipoyl-carrier protein E2]-N6-octanoyl-L-lysine + Acyl-carrier protein (R12427, EC 2.3.1.181). Catalysed by lipoyl(octanoyl) transferase: LEP3755_24230.
2. [Lipoyl-carrier protein E2]-N6-octanoyl-L-lysine => Enzyme N6-(dihydrolipoyl)lysine. [Lipoyl-carrier protein E2]-N6-octanoyl-L-lysine + [Fe-S] cluster scaffold protein carrying a [4Fe-4S]2+ cluster + 2 S-Adenosyl-L-methionine + 2 Reduced [2Fe-2S] ferredoxin + 8 H+ <=> Enzyme N6-(dihydrolipoyl)lysine + [Fe-S] cluster scaffold protein + 2 Hydrogen sulfide + 4 Fe2+ + 2 L-Methionine + 2 5'-Deoxyadenosine + 2 Oxidized [2Fe-2S] ferredoxin (R12423, EC 2.8.1.8). Catalysed by lipoyl synthase: LEP3755_21230, LEP3755_41630.
3. From the substrate of step 1: Octanoyl-[acp] => [Glycine cleavage system H]-N6-octanoyl-L-lysine. Octanoyl-[acp] + Glycine cleavage system H <=> [Glycine cleavage system H]-N6-octanoyl-L-lysine + Acyl-carrier protein (R12428, EC 2.3.1.181). Catalysed by lipoyl(octanoyl) transferase: LEP3755_24230.
4. [Glycine cleavage system H]-N6-octanoyl-L-lysine => Dihydrolipoylprotein. [Glycine cleavage system H]-N6-octanoyl-L-lysine + [Fe-S] cluster scaffold protein carrying a [4Fe-4S]2+ cluster + 2 S-Adenosyl-L-methionine + 2 Reduced [2Fe-2S] ferredoxin + 8 H+ <=> Dihydrolipoylprotein + [Fe-S] cluster scaffold protein + 2 Hydrogen sulfide + 4 Fe2+ + 2 L-Methionine + 2 5'-Deoxyadenosine + 2 Oxidized [2Fe-2S] ferredoxin (R12424, EC 2.8.1.8). Catalysed by lipoyl synthase: LEP3755_21230, LEP3755_41630.

Cobalamin biosynthesis, anaerobic, uroporphyrinogen III => sirohydrochlorin => cobyrinate a,c-diamide (module M00924, partly present):
1. Uroporphyrinogen III => Precorrin 2. 2 S-Adenosyl-L-methionine + Uroporphyrinogen III <=> 2 S-Adenosyl-L-homocysteine + Precorrin 2 (R03194, EC 2.1.1.107). Catalysed by uroporphyrin-III C-methyltransferase: LEP3755_15460, LEP3755_54890.
2. Precorrin 2 => Sirohydrochlorin. Reaction R03947. No gene is listed for this step.
3. Sirohydrochlorin => Cobalt-sirohydrochlorin. Sirohydrochlorin + Cobalt ion <=> Cobalt-sirohydrochlorin + 2 H+ (R05807, EC 4.99.1.3). Catalysed by sirohydrochlorin cobaltochelatase: LEP3755_54880.
4. Cobalt-sirohydrochlorin => Cobalt-factor III. Cobalt-sirohydrochlorin + S-Adenosyl-L-methionine <=> Cobalt-factor III + S-Adenosyl-L-homocysteine (R05808, EC 2.1.1.151). Catalysed by precorrin-2/cobalt-factor-2 C20-methyltransferase: LEP3755_49200.
5. Cobalt-factor III => Cobalt-precorrin 4. S-Adenosyl-L-methionine + Cobalt-factor III + Reduced acceptor <=> S-Adenosyl-L-homocysteine + Cobalt-precorrin 4 + Acceptor (R11580, EC 2.1.1.272). Catalysed by cobalt-precorrin 5A hydrolase / cobalt-factor III methyltransferase / precorrin-3B C17-methyltransferase: LEP3755_49190.
6. Cobalt-precorrin 4 => Cobalt-precorrin 5A. Cobalt-precorrin 4 + S-Adenosyl-L-methionine <=> Cobalt-precorrin 5A + S-Adenosyl-L-homocysteine (R05810, EC 2.1.1.271). Catalysed by precorrin-4/cobalt-precorrin-4 C11-methyltransferase: LEP3755_34690.
7. Cobalt-precorrin 5A => Cobalt-precorrin 5B. Cobalt-precorrin 5A + H2O <=> Cobalt-precorrin 5B + Acetaldehyde (R07772, EC 3.7.1.12). Catalysed by cobalt-precorrin 5A hydrolase: LEP3755_48740; cobalt-precorrin 5A hydrolase / cobalt-factor III methyltransferase / precorrin-3B C17-methyltransferase: LEP3755_49190.
8. Cobalt-precorrin 5B => Cobalt-precorrin 6. Cobalt-precorrin 5B + S-Adenosyl-L-methionine <=> Cobalt-precorrin 6 + S-Adenosyl-L-homocysteine (R07773, EC 2.1.1.195). Catalysed by cobalt-precorrin-5B (C1)-methyltransferase: LEP3755_16550.
9. Cobalt-precorrin 6 => Cobalt-dihydro-precorrin 6. Cobalt-precorrin 6 + NADH + H+ <=> Cobalt-dihydro-precorrin 6 + NAD+ (R05812, EC 1.3.1.106). Catalysed by precorrin-6A/cobalt-precorrin-6A reductase: LEP3755_07370.
10. Cobalt-dihydro-precorrin 6 => Cobalt-precorrin 7. Cobalt-dihydro-precorrin 6 + S-Adenosyl-L-methionine <=> Cobalt-precorrin 7 + S-Adenosyl-L-homocysteine + CO2 (R07774, EC 2.1.1.196). Catalysed by precorrin-6B C5,15-methyltransferase / cobalt-precorrin-6B C5,C15-methyltransferase: LEP3755_07380; cobalt-precorrin-6B (C15)-methyltransferase: LEP3755_17300.
11. Cobalt-precorrin 7 => Cobalt-precorrin 8. Cobalt-precorrin 7 + S-Adenosyl-L-methionine <=> Cobalt-precorrin 8 + S-Adenosyl-L-homocysteine (R07775, EC 2.1.1.289). Catalysed by precorrin-6B C5,15-methyltransferase / cobalt-precorrin-6B C5,C15-methyltransferase: LEP3755_07380.
12. Cobalt-precorrin 8 <=> Cobyrinate (R05814, EC 5.4.99.60). Catalysed by precorrin-8X/cobalt-precorrin-8 methylmutase: LEP3755_49210, LEP3755_50930, LEP3755_63990.
13. Cobyrinate => Cob(II)yrinate a,c diamide. Cobyrinate + 2 L-Glutamine + 2 ATP + 2 H2O <=> Cob(II)yrinate a,c diamide + 2 L-Glutamate + 2 ADP + 2 Orthophosphate (R05815, EC 6.3.5.11). Catalysed by cobyrinic acid a,c-diamide synthase: LEP3755_00420.

Cobalamin biosynthesis, aerobic, uroporphyrinogen III => precorrin 2 => cobyrinate a,c-diamide (module M00925, partly present):
1. Uroporphyrinogen III => Precorrin 2. Reaction R03194 (LEP3755_15460, LEP3755_54890), as in step 1 of module M00924.
2. Precorrin 2 => Precorrin 3A. S-Adenosyl-L-methionine + Precorrin 2 <=> S-Adenosyl-L-homocysteine + Precorrin 3A + H+ (R03948, EC 2.1.1.130). Catalysed by precorrin-2/cobalt-factor-2 C20-methyltransferase: LEP3755_49200.
3. Precorrin 3A => Precorrin 3B. Reaction R05217. No gene is listed for this step.
4. Precorrin 3B => Precorrin 4. S-Adenosyl-L-methionine + Precorrin 3B <=> S-Adenosyl-L-homocysteine + Precorrin 4 (R05180, EC 2.1.1.131). Catalysed by cobalt-precorrin 5A hydrolase / cobalt-factor III methyltransferase / precorrin-3B C17-methyltransferase: LEP3755_49190.
5. Precorrin 4 => Precorrin 5. S-Adenosyl-L-methionine + Precorrin 4 <=> S-Adenosyl-L-homocysteine + Precorrin 5 (R05181, EC 2.1.1.133). Catalysed by precorrin-4/cobalt-precorrin-4 C11-methyltransferase: LEP3755_34690.
6. Precorrin 5 => Precorrin 6X. Reaction R05219. No gene is listed for this step.
7. Precorrin 6X => Precorrin 6Y. Precorrin 6Y + NADP+ <=> Precorrin 6X + NADPH + H+ (R05150, EC 1.3.1.54). Catalysed by precorrin-6A/cobalt-precorrin-6A reductase: LEP3755_07370.
8. Precorrin 6Y => Precorrin 8X. 2 S-Adenosyl-L-methionine + Precorrin 6Y <=> 2 S-Adenosyl-L-homocysteine + Precorrin 8X + CO2 (R05149, EC 2.1.1.132). Catalysed by precorrin-6B C5,15-methyltransferase / cobalt-precorrin-6B C5,C15-methyltransferase: LEP3755_07380.
9. Precorrin 8X <=> Hydrogenobyrinate (R05177, EC 5.4.99.61). Catalysed by precorrin-8X/cobalt-precorrin-8 methylmutase: LEP3755_49210, LEP3755_50930, LEP3755_63990.
10. Hydrogenobyrinate => Hydrogenobyrinate a,c diamide. Hydrogenobyrinate + 2 L-Glutamine + 2 ATP + 2 H2O <=> Hydrogenobyrinate a,c diamide + 2 Orthophosphate + 2 L-Glutamate + 2 ADP (R05224, EC 6.3.5.9). Catalysed by cobyrinic acid a,c-diamide synthase: LEP3755_00420.
11. Hydrogenobyrinate a,c diamide => Cob(II)yrinate a,c diamide. Hydrogenobyrinate a,c diamide + Cobalt ion + ATP + H2O <=> Cob(II)yrinate a,c diamide + Orthophosphate + ADP + H+ (R05227, EC 6.6.1.2). Catalysed by cobaltochelatase CobN: LEP3755_24130, LEP3755_28460.

Riboflavin biosynthesis, plants and bacteria, GTP => riboflavin/FMN/FAD (module M00125, partly present):
1. GTP => 2,5-Diamino-6-(5-phospho-D-ribosylamino)pyrimidin-4(3H)-one. GTP + 4 H2O <=> Formate + 2,5-Diamino-6-(5-phospho-D-ribosylamino)pyrimidin-4(3H)-one + 2 Orthophosphate (R00425, EC 3.5.4.25). Catalysed by 3,4-dihydroxy 2-butanone 4-phosphate synthase / GTP cyclohydrolase II: LEP3755_58580.
2. 2,5-Diamino-6-(5-phospho-D-ribosylamino)pyrimidin-4(3H)-one => 5-Amino-6-(5'-phosphoribosylamino)uracil. 2,5-Diamino-6-(5-phospho-D-ribosylamino)pyrimidin-4(3H)-one + H2O <=> 5-Amino-6-(5'-phosphoribosylamino)uracil + Ammonia (R03459, EC 3.5.4.26). Catalysed by diaminohydroxyphosphoribosylaminopyrimidine deaminase / 5-amino-6-(5-phosphoribosylamino)uracil reductase: LEP3755_10090.
3. 5-Amino-6-(5'-phosphoribosylamino)uracil => 5-Amino-6-(5'-phospho-D-ribitylamino)uracil. 5-Amino-6-(5'-phospho-D-ribitylamino)uracil + NADP+ <=> 5-Amino-6-(5'-phosphoribosylamino)uracil + NADPH + H+ (R03458, EC 1.1.1.193). Catalysed by diaminohydroxyphosphoribosylaminopyrimidine deaminase / 5-amino-6-(5-phosphoribosylamino)uracil reductase: LEP3755_10090.
4. 5-Amino-6-(5'-phospho-D-ribitylamino)uracil => 5-Amino-6-(1-D-ribitylamino)uracil. Reaction R07280. No gene is listed for this step.
5. New starting compound: D-Ribulose 5-phosphate => L-3,4-Dihydroxybutan-2-one 4-phosphate. D-Ribulose 5-phosphate <=> L-3,4-Dihydroxybutan-2-one 4-phosphate + Formate (R07281, EC 4.1.99.12). Catalysed by 3,4-dihydroxy 2-butanone 4-phosphate synthase / GTP cyclohydrolase II: LEP3755_58580.
6. 5-Amino-6-(1-D-ribitylamino)uracil + L-3,4-Dihydroxybutan-2-one 4-phosphate => 6,7-Dimethyl-8-(D-ribityl)lumazine. 5-Amino-6-(1-D-ribitylamino)uracil + L-3,4-Dihydroxybutan-2-one 4-phosphate <=> 6,7-Dimethyl-8-(D-ribityl)lumazine + 2 H2O + Orthophosphate (R04457, EC 2.5.1.78). Catalysed by 6,7-dimethyl-8-ribityllumazine synthase: LEP3755_16020.
7. 6,7-Dimethyl-8-(D-ribityl)lumazine => Riboflavin. 2 6,7-Dimethyl-8-(D-ribityl)lumazine <=> Riboflavin + 5-Amino-6-(1-D-ribitylamino)uracil (R00066, EC 2.5.1.9). Catalysed by riboflavin synthase: LEP3755_30950.
8. Riboflavin => FMN. ATP + Riboflavin <=> ADP + FMN (R00549, EC 2.7.1.26). Catalysed by riboflavin kinase / FMN adenylyltransferase: LEP3755_21990.
9. FMN => FAD. ATP + FMN <=> Diphosphate + FAD (R00161, EC 2.7.7.2). Catalysed by riboflavin kinase / FMN adenylyltransferase: LEP3755_21990.

Cobalamin biosynthesis, cobyrinate a,c-diamide => cobalamin (module M00122, partly present):
1. Cob(II)yrinate a,c diamide => Adenosyl cobyrinate a,c diamide. 2 ATP + 2 Cob(II)yrinate a,c diamide + [Reduced NADPH---hemoprotein reductase] <=> 2 Triphosphate + 2 Adenosyl cobyrinate a,c diamide + [Oxidized NADPH---hemoprotein reductase] (R12184, EC 2.5.1.17). Catalysed by cob(I)alamin adenosyltransferase: LEP3755_54560; cob(I)alamin adenosyltransferase: LEP3755_50000, LEP3755_56080.
